Pentose phosphate pathway in Homo sapiens
Subsystem of ecModel_batch (SysBioChalmers/EnzymeConstrained_humanModels), a genome-scale metabolic model of Homo sapiens. It holds 82 reactions and 22 genes.

- ATP + deoxyribose → 2-deoxy-D-ribose-5-phosphate + ADP + H+ in the cytosol. HMR_8074 (EC 2.7.1.15), encoded by BABAM2.
- 2-deoxy-D-ribose-5-phosphate [cytosol] + 0.0034014 prot_Q9Y315 [extracellular] → acetaldehyde [cytosol] + GAP [cytosol]. (No1), encoded by DERA.
- acetaldehyde [cytosol] + GAP [cytosol] + 0.0034014 prot_Q9Y315 [extracellular] → 2-deoxy-D-ribose-5-phosphate [cytosol]. (reversible) (No1), encoded by DERA.
- 2-deoxy-D-ribose-5-phosphate → pmet_HMR_4710_REV in the cytosol. (reversible) (arm), encoded by PGM2 or ST20.
- 1.6751e-07 prot_Q96G03 [extracellular] + pmet_HMR_4710_REV [cytosol] → 2-deoxy-D-ribose-1-phosphate [cytosol]. (reversible) (No1), encoded by PGM2.
- 2-deoxy-D-ribose-1-phosphate → pmet_HMR_4710 in the cytosol. (arm), encoded by PGM2 or ST20.
- 1.6751e-07 prot_Q96G03 [extracellular] + pmet_HMR_4710 [cytosol] → 2-deoxy-D-ribose-5-phosphate [cytosol]. (No1), encoded by PGM2.
- pmet_HMR_4710 [cytosol] + 1.6751e-07 prot_Q9HBF5 [extracellular] → 2-deoxy-D-ribose-5-phosphate [cytosol]. (No2), encoded by ST20.
- 1.6751e-07 prot_Q9HBF5 [extracellular] + pmet_HMR_4710_REV [cytosol] → 2-deoxy-D-ribose-1-phosphate [cytosol]. (reversible) (No2), encoded by ST20.
- GAP [cytosol] + sedoheptulose-7-phosphate [cytosol] + 1.443e-05 prot_P37837 [extracellular] → erythrose-4-phosphate [cytosol] + fructose-6-phosphate [cytosol]. (No1), encoded by TALDO1.
- D-xylulose-5-phosphate [cytosol] + erythrose-4-phosphate [cytosol] + 1.1933e-05 prot_P29401 [extracellular] → fructose-6-phosphate [cytosol] + GAP [cytosol]. (No1), encoded by TKT.
- fructose-6-phosphate [cytosol] + GAP [cytosol] + 1.1933e-05 prot_P29401 [extracellular] → D-xylulose-5-phosphate [cytosol] + erythrose-4-phosphate [cytosol]. (reversible) (No1), encoded by TKT.
- D-xylulose-5-phosphate [cytosol] + 3.9124e-08 prot_Q96AT9 [extracellular] → ribulose-5-phosphate [cytosol]. (No1), encoded by RPE.
- 2 ribulose-5-phosphate [cytosol] + 3.9124e-08 prot_Q96AT9 [extracellular] → 2 D-xylulose-5-phosphate [cytosol]. Ribulose 5-Phosphate 3-Epimerase (No1), encoded by RPE.
- D-xylulose-5-phosphate [cytosol] + ribose-5-phosphate [cytosol] + 1.1933e-05 prot_P29401 [extracellular] → GAP [cytosol] + sedoheptulose-7-phosphate [cytosol]. (No1), encoded by TKT.
- GAP [cytosol] + sedoheptulose-7-phosphate [cytosol] + 1.1933e-05 prot_P29401 [extracellular] → D-xylulose-5-phosphate [cytosol] + ribose-5-phosphate [cytosol]. (reversible) (No1), encoded by TKT.
- 2 D-xylulose-5-phosphate [cytosol] + 3.9124e-08 prot_Q96AT9 [extracellular] → 2 ribulose-5-phosphate [cytosol]. Ribulose 5-Phosphate 3-Epimerase (reversible) (No1), encoded by RPE.
- ribulose-5-phosphate [cytosol] + 8.0749e-08 prot_P49247 [extracellular] → ribose-5-phosphate [cytosol]. (reversible) (No1), encoded by RPIA.
- ADP + H+ + ribose-5-phosphate → ATP + ribose in the cytosol. HMR_4350 (EC 2.7.1.15), encoded by BABAM2.
- ATP + ribose → ADP + H+ + ribose-5-phosphate in the cytosol. (reversible) (EC 2.7.1.15), encoded by BABAM2.
- ATP + ribose-5-phosphate → pmet_HMR_4052 in the cytosol. (arm), encoded by PRPS2 or PRPS1.
- pmet_HMR_4052 [cytosol] + 0.00042088 prot_P11908 [extracellular] → AMP [cytosol] + H+ [cytosol] + PRPP [cytosol]. (No1), encoded by PRPS2.
- pmet_HMR_4052 [cytosol] + 0.00042088 prot_P60891 [extracellular] → AMP [cytosol] + H+ [cytosol] + PRPP [cytosol]. (No2), encoded by PRPS1.
- ribose-5-phosphate [cytosol] + 8.0749e-08 prot_P49247 [extracellular] → ribulose-5-phosphate [cytosol]. (No1), encoded by RPIA.
- ribulose-5-phosphate [cytosol] + 3.9124e-08 prot_Q96AT9 [extracellular] → D-xylulose-5-phosphate [cytosol]. (reversible) (No1), encoded by RPE.
- ribose-5-phosphate → pmet_HMR_4354_REV in the cytosol. (reversible) (arm), encoded by PGM1 or PGM2.
- 1.6751e-07 prot_P36871 [extracellular] + pmet_HMR_4354_REV [cytosol] → ribose-1-phosphate [cytosol]. (reversible) (No1), encoded by PGM1.
- ribose-1-phosphate → pmet_HMR_4354 in the cytosol. (arm), encoded by PGM1 or PGM2.
- 1.6751e-07 prot_P36871 [extracellular] + pmet_HMR_4354 [cytosol] → ribose-5-phosphate [cytosol]. (No1), encoded by PGM1.
- 1.6751e-07 prot_Q96G03 [extracellular] + pmet_HMR_4354 [cytosol] → ribose-5-phosphate [cytosol]. (No2), encoded by PGM2.
- 1.6751e-07 prot_Q96G03 [extracellular] + pmet_HMR_4354_REV [cytosol] → ribose-1-phosphate [cytosol]. (reversible) (No2), encoded by PGM2.
- H+ + NADH + ribose → pmet_HMR_4841 in the cytosol. (arm), encoded by ALDH3B1 or ALDH1A3.
- 5.2411e-06 prot_P43353 [extracellular] + pmet_HMR_4841 [cytosol] → NAD+ [cytosol] + ribitol [cytosol]. (No1), encoded by ALDH3B1.
- NAD+ + ribitol → pmet_HMR_4841_REV in the cytosol. (reversible) (arm), encoded by ALDH3B1 or ALDH1A3.
- 6.132e-06 prot_P43353 [extracellular] + pmet_HMR_4841_REV [cytosol] → H+ [cytosol] + NADH [cytosol] + ribose [cytosol]. (reversible) (No1), encoded by ALDH3B1.
- 6.132e-06 prot_P47895 [extracellular] + pmet_HMR_4841_REV [cytosol] → H+ [cytosol] + NADH [cytosol] + ribose [cytosol]. (reversible) (No2), encoded by ALDH1A3.
- 5.2411e-06 prot_P47895 [extracellular] + pmet_HMR_4841 [cytosol] → NAD+ [cytosol] + ribitol [cytosol]. (No2), encoded by ALDH1A3.
- ATP + sedoheptulose-7-phosphate → pmet_HMR_4567_REV in the cytosol. (reversible) (arm), encoded by PFKP or PFKL or PFKM.
- 7.7809e-07 prot_Q01813 [extracellular] + pmet_HMR_4567_REV [cytosol] → ADP [cytosol] + H+ [cytosol] + sedoheptulose-1,7-bisphosphate [cytosol]. (reversible) (No1), encoded by PFKP.
- ADP + H+ + sedoheptulose-1,7-bisphosphate → pmet_HMR_4567 in the cytosol. (arm), encoded by PFKP or PFKL or PFKM.
- 7.7809e-07 prot_Q01813 [extracellular] + pmet_HMR_4567 [cytosol] → ATP [cytosol] + sedoheptulose-7-phosphate [cytosol]. (No1), encoded by PFKP.
- sedoheptulose-7-phosphate + UTP → pmet_HMR_4568_REV in the cytosol. (reversible) (arm), encoded by PFKP or PFKL or PFKM.
- 7.7809e-07 prot_Q01813 [extracellular] + pmet_HMR_4568_REV [cytosol] → H+ [cytosol] + sedoheptulose-1,7-bisphosphate [cytosol] + UDP [cytosol]. (reversible) (No1), encoded by PFKP.
- H+ + sedoheptulose-1,7-bisphosphate + UDP → pmet_HMR_4568 in the cytosol. (arm), encoded by PFKP or PFKL or PFKM.
- 7.7809e-07 prot_Q01813 [extracellular] + pmet_HMR_4568 [cytosol] → sedoheptulose-7-phosphate [cytosol] + UTP [cytosol]. (No1), encoded by PFKP.
- 7.7809e-07 prot_P17858 [extracellular] + pmet_HMR_4568 [cytosol] → sedoheptulose-7-phosphate [cytosol] + UTP [cytosol]. (No2), encoded by PFKL.
- 7.7809e-07 prot_P08237 [extracellular] + pmet_HMR_4568 [cytosol] → sedoheptulose-7-phosphate [cytosol] + UTP [cytosol]. (No3), encoded by PFKM.
- 7.7809e-07 prot_P17858 [extracellular] + pmet_HMR_4568_REV [cytosol] → H+ [cytosol] + sedoheptulose-1,7-bisphosphate [cytosol] + UDP [cytosol]. (reversible) (No2), encoded by PFKL.
- 7.7809e-07 prot_P08237 [extracellular] + pmet_HMR_4568_REV [cytosol] → H+ [cytosol] + sedoheptulose-1,7-bisphosphate [cytosol] + UDP [cytosol]. (reversible) (No3), encoded by PFKM.
- 7.7809e-07 prot_P17858 [extracellular] + pmet_HMR_4567 [cytosol] → ATP [cytosol] + sedoheptulose-7-phosphate [cytosol]. (No2), encoded by PFKL.
- 7.7809e-07 prot_P08237 [extracellular] + pmet_HMR_4567 [cytosol] → ATP [cytosol] + sedoheptulose-7-phosphate [cytosol]. (No3), encoded by PFKM.
- 7.7809e-07 prot_P17858 [extracellular] + pmet_HMR_4567_REV [cytosol] → ADP [cytosol] + H+ [cytosol] + sedoheptulose-1,7-bisphosphate [cytosol]. (reversible) (No2), encoded by PFKL.
- 7.7809e-07 prot_P08237 [extracellular] + pmet_HMR_4567_REV [cytosol] → ADP [cytosol] + H+ [cytosol] + sedoheptulose-1,7-bisphosphate [cytosol]. (reversible) (No3), encoded by PFKM.
- erythrose-4-phosphate [cytosol] + fructose-6-phosphate [cytosol] + 1.443e-05 prot_P37837 [extracellular] → GAP [cytosol] + sedoheptulose-7-phosphate [cytosol]. (reversible) (No1), encoded by TALDO1.
- glucose-6-phosphate [endoplasmic reticulum] + NADP+ [endoplasmic reticulum] + 1.1067e-06 prot_P11413 [extracellular] → glucono-1,5-lactone-6-phosphate [endoplasmic reticulum] + H+ [endoplasmic reticulum] + NADPH [endoplasmic reticulum]. (No1), encoded by G6PD.
- glucono-1,5-lactone-6-phosphate + H2O → pmet_HMR_4623 in the endoplasmic reticulum. (arm), encoded by H6PD or PGLS.
- pmet_HMR_4623 [endoplasmic reticulum] + 1.8181e-07 prot_O95479 [extracellular] → 6-phospho-D-gluconate [endoplasmic reticulum] + H+ [endoplasmic reticulum]. (No1), encoded by H6PD.
- 6-phospho-D-gluconate [endoplasmic reticulum] + NADP+ [endoplasmic reticulum] + 3.8052e-06 prot_P52209 [extracellular] → CO2 [endoplasmic reticulum] + NADPH [endoplasmic reticulum] + ribulose-5-phosphate [endoplasmic reticulum]. (No1), encoded by PGD.
- ribulose-5-phosphate [endoplasmic reticulum] + 8.0749e-08 prot_P49247 [extracellular] → ribose-5-phosphate [endoplasmic reticulum]. (reversible) (No1), encoded by RPIA.
- ribose-5-phosphate [endoplasmic reticulum] + 8.0749e-08 prot_P49247 [extracellular] → ribulose-5-phosphate [endoplasmic reticulum]. (No1), encoded by RPIA.
- pmet_HMR_4623 [endoplasmic reticulum] + 1.8181e-07 prot_O95336 [extracellular] → 6-phospho-D-gluconate [endoplasmic reticulum] + H+ [endoplasmic reticulum]. (No2), encoded by PGLS.
- glucono-1,5-lactone-6-phosphate + H+ + NADH → pmet_HMR_8653 in the endoplasmic reticulum. (arm), encoded by H6PD or PGLS.
- 1.8181e-07 prot_O95479 [extracellular] + pmet_HMR_8653 [endoplasmic reticulum] → glucose-6-phosphate [endoplasmic reticulum] + NAD+ [endoplasmic reticulum]. (No1), encoded by H6PD.
- glucose-6-phosphate + NAD+ → pmet_HMR_8653_REV in the endoplasmic reticulum. (reversible) (arm), encoded by H6PD or PGLS.
- 5.3316e-10 prot_O95479 [extracellular] + pmet_HMR_8653_REV [endoplasmic reticulum] → glucono-1,5-lactone-6-phosphate [endoplasmic reticulum] + H+ [endoplasmic reticulum] + NADH [endoplasmic reticulum]. (reversible) (No1), encoded by H6PD.
- 1.8181e-07 prot_O95336 [extracellular] + pmet_HMR_8653_REV [endoplasmic reticulum] → glucono-1,5-lactone-6-phosphate [endoplasmic reticulum] + H+ [endoplasmic reticulum] + NADH [endoplasmic reticulum]. (reversible) (No2), encoded by PGLS.
- 1.8181e-07 prot_O95336 [extracellular] + pmet_HMR_8653 [endoplasmic reticulum] → glucose-6-phosphate [endoplasmic reticulum] + NAD+ [endoplasmic reticulum]. (No2), encoded by PGLS.
- glucono-1,5-lactone-6-phosphate [cytosol] + H+ [cytosol] + NADPH [cytosol] + 4.8648e-07 prot_P11413 [extracellular] → glucose-6-phosphate [cytosol] + NADP+ [cytosol]. (No1), encoded by G6PD.
- 3 glucose-6-phosphate [cytosol] + 3 NADP+ [cytosol] + 3.3201e-06 prot_P11413 [extracellular] → 3 glucono-1,5-lactone-6-phosphate [cytosol] + 3 H+ [cytosol] + 3 NADPH [cytosol]. Glucose 6-Phosphate Dehydrogenase (No1), encoded by G6PD.
- glucono-1,5-lactone-6-phosphate + H2O → pmet_HMR_4625 in the cytosol. (arm), encoded by H6PD or PGLS.
- 1.8181e-07 prot_O95479 [extracellular] + pmet_HMR_4625 [cytosol] → 6-phospho-D-gluconate [cytosol] + H+ [cytosol]. (No1), encoded by H6PD.
- 6-phospho-D-gluconate [cytosol] + NADP+ [cytosol] + 3.8052e-06 prot_P52209 [extracellular] → CO2 [cytosol] + NADPH [cytosol] + ribulose-5-phosphate [cytosol]. (No1), encoded by PGD.
- 6-phospho-D-gluconate + ADP + H+ → pmet_HMR_4476 in the cytosol. (arm), encoded by SAT1 or SAT2.
- pmet_HMR_4476 [cytosol] + 4.9383e-06 prot_P21673 [extracellular] → ATP [cytosol] + D-gluconic acid [cytosol]. (No1), encoded by SAT1.
- ATP + D-gluconic acid → pmet_HMR_4476_REV in the cytosol. (reversible) (arm), encoded by SAT1 or SAT2.
- 4.9383e-06 prot_P21673 [extracellular] + pmet_HMR_4476_REV [cytosol] → 6-phospho-D-gluconate [cytosol] + ADP [cytosol] + H+ [cytosol]. (reversible) (No1), encoded by SAT1.
- 3 6-phospho-D-gluconate [cytosol] + 3 NADP+ [cytosol] + 1.1416e-05 prot_P52209 [extracellular] → 3 CO2 [cytosol] + 3 NADPH [cytosol] + 3 ribulose-5-phosphate [cytosol]. Phosphogluconate Dehydrogenase (No1), encoded by PGD.
- 4.9383e-06 prot_Q96F10 [extracellular] + pmet_HMR_4476_REV [cytosol] → 6-phospho-D-gluconate [cytosol] + ADP [cytosol] + H+ [cytosol]. (reversible) (No2), encoded by SAT2.
- pmet_HMR_4476 [cytosol] + 4.9383e-06 prot_Q96F10 [extracellular] → ATP [cytosol] + D-gluconic acid [cytosol]. (No2), encoded by SAT2.
- 1.8181e-07 prot_O95336 [extracellular] + pmet_HMR_4625 [cytosol] → 6-phospho-D-gluconate [cytosol] + H+ [cytosol]. (No2), encoded by PGLS.
- 3 glucono-1,5-lactone-6-phosphate [cytosol] + 3 H2O [cytosol] + 1.8181e-07 prot_O95336 [extracellular] → 3 6-phospho-D-gluconate [cytosol] + 3 H+ [cytosol]. 6-Phosphogluconolactonase (No1), encoded by PGLS.
- glucose-6-phosphate [cytosol] + NADP+ [cytosol] + 1.1067e-06 prot_P11413 [extracellular] → glucono-1,5-lactone-6-phosphate [cytosol] + H+ [cytosol] + NADPH [cytosol]. (reversible) (No1), encoded by G6PD.